BiGGr 562_15111: Inorganic Ion Transport and Metabolism
Organism: Escherichia coli (genome 562.15111)
68 reactions and 68 genes.
The model file names no subsystems; reactions are grouped by the subsystem or pathway that their identifiers have in BiGG, VMH, KEGG or MetaCyc, so a group may be only a fragment of its pathway.

1. sulfate transport via ABC system (periplasm) (SULabcpp), EC 3.6.3.25
   ATP(4-) [cytosol] + H2O [cytosol] + sulfate [periplasm] => ADP(3-) [cytosol] + hydron [cytosol] + phosphate [cytosol] + sulfate [cytosol]
   Genes: (MPCEIHND_00480 and MPCEIHND_00481 and MPCEIHND_00479 and MPCEIHND_00482) or (MPCEIHND_03103 and MPCEIHND_03104 and MPCEIHND_03102) or (MPCEIHND_00479 and MPCEIHND_00480 and MPCEIHND_00481 and MPCEIHND_01936)

2. nitrite transport in via proton symport, reversible (periplasm) (NO2t2rpp)
   hydron [periplasm] + nitrite [periplasm] <=> hydron [cytosol] + nitrite [cytosol]
   Genes: MPCEIHND_03607 or MPCEIHND_01382

3. chloride transport out via proton antiport (2:1) (periplasm) (CLt3_2pp)
   2 chloride [periplasm] + hydron [cytosol] => 2 chloride [cytosol] + hydron [periplasm]
   Genes: MPCEIHND_02539

4. potassium transport in via proton symport (periplasm) (Kt2pp)
   hydron [periplasm] + potassium(1+) [periplasm] => hydron [cytosol] + potassium(1+) [cytosol]
   Genes: (MPCEIHND_01863 and MPCEIHND_03676 and MPCEIHND_01303) or MPCEIHND_03632 or (MPCEIHND_03676 and MPCEIHND_03532 and MPCEIHND_01303) or MPCEIHND_01767

5. selenate glutathione reductase (SELGTHR)
   4 glutathionate(1-) + 2 hydron + selenite(2-) => selenodiglutathione(2-) + glutathione disulfide(2-) + 3 H2O  (cytosol)
   Rhea 34903

6. selenate glutathione reductase II (SELGTHR2)
   selenodiglutathione(2-) + hydron + NADPH(4-) => glutathioselenol(1-) + glutathionate(1-) + NADP(3-)  (cytosol)
   Rhea 34927

7. selenate glutathione reductase III (SELGTHR3)
   glutathioselenol(1-) + NADPH(4-) => glutathionate(1-) + NADP(3-) + selanide  (cytosol)
   Rhea 34931

8. arsenate reductase (ASR), EC 1.20.4.1
   arsenate(3-) + 2 glutathionate(1-) => arsenite(3-) + glutathione disulfide(2-) + H2O  (cytosol)
   Genes: MPCEIHND_00549

9. magnesium (Mg+2) transport in/out via proton antiport (periplasm) (MG2t3_2pp)
   2 hydron [cytosol] + magnesium(2+) [periplasm] <=> 2 hydron [periplasm] + magnesium(2+) [cytosol]

10. aerobactin secretion (to periplasm) (ARBTNtpp)
   aerobactinate(3-) [cytosol] + hydron [periplasm] => aerobactinate(3-) [periplasm] + hydron [cytosol]

11. enterochelin transport (secretion periplasm) (FEENTERtex)
   enterobactin [periplasm] + hydron [periplasm] => enterobactin [extracellular space] + hydron [cytosol]
   Genes: MPCEIHND_01053

12. ferroxidase (FEROpp), EC 1.16.3.1
   4 iron(2+) + 4 hydron + dioxygen => 4 iron(3+) + 2 H2O  (periplasm)
   Genes: MPCEIHND_02511 or MPCEIHND_01350
   Rhea 11148

13. iron (III) transport via ABC system (periplasm to cytoplasm) (FE3abcpp), EC 3.6.3.30
   ATP(4-) [cytosol] + iron(3+) [periplasm] + H2O [cytosol] => ADP(3-) [cytosol] + iron(3+) [cytosol] + hydron [cytosol] + phosphate [cytosol]

14. cadmium (Cd+2) transport out via proton antiport (periplasm) (CD2t3pp)
   cadmium(2+) [cytosol] + hydron [periplasm] => cadmium(2+) [periplasm] + hydron [cytosol]
   Genes: MPCEIHND_01933 or MPCEIHND_03091

15. cadmium (+2) transport in via permease (no H+) (CD2tpp)
   cadmium(2+) [periplasm] => cadmium(2+) [cytosol]
   Genes: MPCEIHND_01057

16. Cadmium (Cd+2) ABC transporter (periplasm) (CD2abcpp), EC 3.6.3.3, 3.6.3.46
   ATP(4-) [cytosol] + cadmium(2+) [cytosol] + H2O [cytosol] => ADP(3-) [cytosol] + cadmium(2+) [periplasm] + hydron [cytosol] + phosphate [cytosol]
   Genes: MPCEIHND_01484

17. iron (II) transport in via proton symport (periplasm) (FE2t2pp)
   iron(2+) [periplasm] + hydron [periplasm] => iron(2+) [cytosol] + hydron [cytosol]
   Genes: MPCEIHND_00447

18. iron (Fe+2) transport out via proton antiport (periplasm) (FE2t3pp)
   iron(2+) [cytosol] + hydron [periplasm] => iron(2+) [periplasm] + hydron [cytosol]
   Genes: MPCEIHND_01933

19. iron (II) transport via ABC system (periplasm) (FE2abcpp)
   ATP(4-) [cytosol] + iron(2+) [periplasm] + H2O [cytosol] => ADP(3-) [cytosol] + iron(2+) [cytosol] + hydron [cytosol] + phosphate [cytosol]
   Genes: MPCEIHND_01425

20. iron (+2) transport in via permease (no H+) (FE2tpp)
   iron(2+) [periplasm] => iron(2+) [cytosol]
   Genes: MPCEIHND_01057

21. sodium proton antiporter (H:NA is 1.5) (periplasm) (NAt3_1p5pp)
   3 hydron [periplasm] + 2 sodium(1+) [cytosol] => 3 hydron [cytosol] + 2 sodium(1+) [periplasm]
   Genes: MPCEIHND_03563

22. calcium / sodium antiporter (1:1) (CAt6pp)
   calcium(2+) [cytosol] + sodium(1+) [periplasm] <=> calcium(2+) [periplasm] + sodium(1+) [cytosol]
   Genes: MPCEIHND_01215

23. sodium proton antiporter (H:NA is 2) (periplasm) (NAt3_2pp)
   2 hydron [periplasm] + sodium(1+) [cytosol] => 2 hydron [cytosol] + sodium(1+) [periplasm]
   Genes: MPCEIHND_02410

24. sodium transport out via proton antiport (cytoplasm to periplasm) (NAt3pp)
   hydron [periplasm] + sodium(1+) [cytosol] => hydron [cytosol] + sodium(1+) [periplasm]
   Genes: MPCEIHND_03184 or MPCEIHND_03599

25. zinc (Zn+2) transport out via proton antiport (periplasm) (ZN2t3pp)
   hydron [periplasm] + zinc(2+) [cytosol] => hydron [cytosol] + zinc(2+) [periplasm]
   Genes: MPCEIHND_01933 or MPCEIHND_03091

26. zinc (Zn+2) transport via ABC system (periplasm) (ZNabcpp), EC 3.6.3.5
   ATP(4-) [cytosol] + H2O [cytosol] + zinc(2+) [periplasm] => ADP(3-) [cytosol] + hydron [cytosol] + phosphate [cytosol] + zinc(2+) [cytosol]
   Genes: MPCEIHND_04292 and MPCEIHND_04291 and MPCEIHND_04290

27. Zinc (Zn+2) ABC transporter, efflux (periplasm) (ZN2abcpp), EC 3.6.3.5
   ATP(4-) [cytosol] + H2O [cytosol] + zinc(2+) [cytosol] => ADP(3-) [cytosol] + hydron [cytosol] + phosphate [cytosol] + zinc(2+) [periplasm]
   Genes: MPCEIHND_01484

28. zinc transport in via permease (no H+) (ZN2tpp)
   zinc(2+) [periplasm] => zinc(2+) [cytosol]
   Genes: MPCEIHND_01057

29. potassium transport out via proton antiport (periplasm) (Kt3pp)
   hydron [periplasm] + potassium(1+) [cytosol] => hydron [cytosol] + potassium(1+) [periplasm]
   Genes: MPCEIHND_01365 or MPCEIHND_02438 or MPCEIHND_03599 or MPCEIHND_03184

30. Potassium ABC transporter (periplasm) (Kabcpp), EC 3.6.3.10, 3.6.3.12
   ATP(4-) [cytosol] + H2O [cytosol] + potassium(1+) [periplasm] => ADP(3-) [cytosol] + hydron [cytosol] + potassium(1+) [cytosol] + phosphate [cytosol]
   Genes: MPCEIHND_03038 and MPCEIHND_03037 and MPCEIHND_03036

31. mercury (Hg+2) transport out via proton antiport (periplasm) (HG2t3pp)
   hydron [periplasm] + mercury(2+) [cytosol] => hydron [cytosol] + mercury(2+) [periplasm]
   Genes: MPCEIHND_01933

32. sulfate transport in via proton symport (periplasm to cytoplasm) (SO4t2pp)
   hydron [periplasm] + sulfate [periplasm] => hydron [cytosol] + sulfate [cytosol]
   Genes: MPCEIHND_00470

33. Cuprous Oxidase (Cu+1) (CU1Opp), EC 1.16.3
   4 copper(1+) + 4 hydron + dioxygen => 4 copper(2+) + 2 H2O  (periplasm)
   Genes: MPCEIHND_02511
   Rhea 30083

34. copper transport in via permease (no H+) (CU2tpp)
   copper(2+) [periplasm] => copper(2+) [cytosol]
   Genes: MPCEIHND_01057

35. Copper (Cu+2) ABC transporter (periplasm) (CU2abcpp), EC 3.6.3, 3.6.3.4
   ATP(4-) [cytosol] + copper(2+) [cytosol] + H2O [cytosol] => ADP(3-) [cytosol] + copper(2+) [periplasm] + hydron [cytosol] + phosphate [cytosol]
   Genes: MPCEIHND_01484

36. cobalt (Co+2) transport out via proton antiport (periplasm) (COBALT2t3pp)
   cobalt(2+) [cytosol] + hydron [periplasm] => cobalt(2+) [periplasm] + hydron [cytosol]
   Genes: MPCEIHND_03091 or MPCEIHND_01933

37. cobalt transport in via permease (no H+) (COBALT2tpp)
   cobalt(2+) [periplasm] => cobalt(2+) [cytosol]
   Genes: MPCEIHND_01057 or MPCEIHND_01832

38. Cobalt (Co+2) ABC transporter (periplasm) (COBALT2abcpp)
   ATP(4-) [cytosol] + cobalt(2+) [cytosol] + H2O [cytosol] => ADP(3-) [cytosol] + cobalt(2+) [periplasm] + hydron [cytosol] + phosphate [cytosol]
   Genes: MPCEIHND_01484

39. calcium (Ca+2) transport out via proton antiport (periplasm) (CA2t3pp)
   calcium(2+) [cytosol] + hydron [periplasm] => calcium(2+) [periplasm] + hydron [cytosol]
   Genes: MPCEIHND_03599

40. nickle (Ni+2) transport out via proton antiport (periplasm) (NI2t3pp)
   hydron [periplasm] + nickel(2+) [cytosol] => hydron [cytosol] + nickel(2+) [periplasm]
   Genes: MPCEIHND_01933 or MPCEIHND_03091

41. nickel transport via ABC system (uptake, periplasm) (NI2uabcpp), EC 3.6.3.24
   ATP(4-) [cytosol] + H2O [cytosol] + nickel(2+) [periplasm] => ADP(3-) [cytosol] + hydron [cytosol] + nickel(2+) [cytosol] + phosphate [cytosol]
   Genes: (MPCEIHND_01495 and MPCEIHND_01491 and MPCEIHND_01494 and MPCEIHND_01492 and MPCEIHND_01493) or MPCEIHND_02283

42. Nickle (Ni+2) ABC transporter (periplasm) (NI2abcpp), EC 3.6.3.24
   ATP(4-) [cytosol] + H2O [cytosol] + nickel(2+) [cytosol] => ADP(3-) [cytosol] + hydron [cytosol] + nickel(2+) [periplasm] + phosphate [cytosol]
   Genes: MPCEIHND_01484

43. nickel (+2) transport in via permease (no H+) (NI2tpp)
   nickel(2+) [periplasm] => nickel(2+) [cytosol]
   Genes: MPCEIHND_01832

44. manganese (Mn+2) transport out via proton antiport (periplasm) (MN2t3pp)
   hydron [periplasm] + manganese(2+) [cytosol] => hydron [cytosol] + manganese(2+) [periplasm]
   Genes: MPCEIHND_01933 or MPCEIHND_03091

45. manganese transport in via permease (no H+) (MN2tpp)
   manganese(2+) [periplasm] => manganese(2+) [cytosol]
   Genes: MPCEIHND_01057

46. phosphate reversible transport via symport (periplasm) (PIt2rpp)
   hydron [periplasm] + phosphate [periplasm] => hydron [cytosol] + phosphate [cytosol]
   Genes: MPCEIHND_01511 or MPCEIHND_01511

47. nitrate transport in via nitrite antiport (periplasm) (NO3t7pp)
   nitrite [cytosol] + nitrate [periplasm] => nitrite [periplasm] + nitrate [cytosol]
   Genes: MPCEIHND_03607 or MPCEIHND_03854

48. Enterochelin Esterase (ENTERES), EC 3.1.1
   enterobactin + 3 H2O => 3 N-(2,3-dihydroxybenzoyl)-L-serinate + 3 hydron  (cytosol)
   Genes: MPCEIHND_02926
   Rhea 28018

49. Copper (Cu +1) ABC transporter (periplasm) (CU1abcpp), EC 3.6.3.54
   ATP(4-) [cytosol] + copper(1+) [cytosol] + H2O [cytosol] => ADP(3-) [cytosol] + copper(1+) [periplasm] + hydron [cytosol] + phosphate [cytosol]
   Genes: MPCEIHND_02843

50. Mercury (Hg+2) ABC transporter (periplasm) (HG2abcpp)
   ATP(4-) [cytosol] + H2O [cytosol] + mercury(2+) [cytosol] => ADP(3-) [cytosol] + hydron [cytosol] + mercury(2+) [periplasm] + phosphate [cytosol]
   Genes: MPCEIHND_01484

51. silver transport out via proton antiport (AGt3)
   silver(1+) [cytosol] + hydron [extracellular space] => silver(1+) [extracellular space] + hydron [cytosol]
   Genes: MPCEIHND_02912 and MPCEIHND_02914 and MPCEIHND_02913 and MPCEIHND_02915

52. ammonia reversible transport (periplasm) (NH4tpp)
   ammonium [periplasm] <=> ammonium [cytosol]
   Genes: MPCEIHND_02811

53. phosphate transport via ABC system (uptake, periplasm) (PIuabcpp), EC 3.6.3.27
   ATP(4-) [cytosol] + H2O [cytosol] + phosphate [periplasm] => ADP(3-) [cytosol] + hydron [cytosol] + 2 phosphate [cytosol]
   Genes: MPCEIHND_01745 and MPCEIHND_01747 and MPCEIHND_01748 and MPCEIHND_01746

54. tungstate transport via ABC system (periplasm) (TUNGSabcpp), EC 3.6.3.55
   ATP(4-) [cytosol] + H2O [cytosol] + tungstate [periplasm] => ADP(3-) [cytosol] + hydron [cytosol] + phosphate [cytosol] + tungstate [cytosol]
   Genes: MPCEIHND_03103 and MPCEIHND_03104 and MPCEIHND_03102

55. molybdate transport via ABC system (periplasm) (MOBDabcpp), EC 3.6.3.29
   ATP(4-) [cytosol] + H2O [cytosol] + molybdate [periplasm] => ADP(3-) [cytosol] + hydron [cytosol] + molybdate [cytosol] + phosphate [cytosol]
   Genes: (MPCEIHND_03103 and MPCEIHND_03104 and MPCEIHND_03102) or (MPCEIHND_00479 and MPCEIHND_00480 and MPCEIHND_00481 and MPCEIHND_01936) or (MPCEIHND_00482 and MPCEIHND_00479 and MPCEIHND_00480 and MPCEIHND_00481)

56. Magnesium (Mg+2) ABC transporter (ubtake, periplasm) (MG2uabcpp), EC 3.6.3.2
   ATP(4-) [cytosol] + H2O [cytosol] + magnesium(2+) [periplasm] => ADP(3-) [cytosol] + hydron [cytosol] + magnesium(2+) [cytosol] + phosphate [cytosol]
   Genes: MPCEIHND_02283

57. magnesium (+2) transport in via diffusion (MG2tpp)
   magnesium(2+) [periplasm] => magnesium(2+) [cytosol]
   Genes: MPCEIHND_01832

58. selenatenate transport via ABC system (periplasm) (SELabcpp)
   ATP(4-) [cytosol] + H2O [cytosol] + selenate [periplasm] => ADP(3-) [cytosol] + hydron [cytosol] + phosphate [cytosol] + selenate [cytosol]
   Genes: (MPCEIHND_00480 and MPCEIHND_00479 and MPCEIHND_00482 and MPCEIHND_00481) or (MPCEIHND_00480 and MPCEIHND_00479 and MPCEIHND_01936 and MPCEIHND_00481)

59. selenate reductase (SELR)
   menaquinol-8 + selenate => H2O + menaquinone-8 + selenite(2-)  (cytosol)
   Genes: MPCEIHND_04007 and MPCEIHND_04008 and MPCEIHND_04006 and MPCEIHND_04005
   Rhea 34939

60. chloride ion transport in via diffusion (periplasm) (CLtipp)
   chloride [periplasm] => chloride [cytosol]
   Genes: MPCEIHND_04010

61. phosphate export via facillated diffusion (periplasm) (PItpp)
   phosphate [cytosol] => phosphate [periplasm]
   Genes: MPCEIHND_02038

62. aminoalkylphosphonate N-acetyltransferase (AMPNTAT)
   acetyl-CoA(4-) + (aminomethyl)phosphonate(1-) => (acetamidomethyl)phosphonate(1-) + coenzyme A(4-)  (cytosol)
   Genes: MPCEIHND_02119
   Rhea 51428

63. selenite ABC transporter (periplasm) (SLNTabcpp)
   ATP(4-) [cytosol] + H2O [cytosol] + selenite(2-) [periplasm] => ADP(3-) [cytosol] + hydron [cytosol] + phosphate [cytosol] + selenite(2-) [cytosol]
   Genes: (MPCEIHND_00480 and MPCEIHND_00479 and MPCEIHND_00482 and MPCEIHND_00481) or (MPCEIHND_00480 and MPCEIHND_00479 and MPCEIHND_01936 and MPCEIHND_00481)

64. o2 transport via diffusion (periplasm) (O2tpp)
   dioxygen [periplasm] <=> dioxygen [cytosol]
   Genes: none (spontaneous)

65. Hydrogen sulfide oxidation (H2SO)
   hydrogen sulfide + 2 dioxygen => 2 hydron + sulfate  (cytosol)

66. NO transport (diffusion) (NOtpp)
   nitric oxide [periplasm] <=> nitric oxide [cytosol]
   Genes: none (spontaneous)

67. nitrious oxide transport (diffusion) (N2Otpp)
   dinitrogen oxide [periplasm] <=> dinitrogen oxide [cytosol]
   Genes: none (spontaneous)

68. SO2 transport via diffusion (periplasm) (SO2tpp)
   sulfur dioxide [periplasm] <=> sulfur dioxide [cytosol]
   Genes: none (spontaneous)